One subsystem of M_barkeri_iAF692 (ankueken/network_reduction_by_balanced_complexes), a genome-scale metabolic model of an organism or community that the file does not name: 21 reactions.
The model file names no subsystems; reactions are grouped by the subsystem or pathway that their identifiers have in BiGG, VMH, KEGG or MetaCyc, so a group may be only a fragment of its pathway.

- 2-Oxobutanoate + H+ + Pyruvate => (S)-2-Aceto-2-hydroxybutanoate + CO2 in the cytosol. 2-aceto-2-hydroxybutanoate synthase (EC 2.2.1.6), no gene assigned.
- (S)-2-Aceto-2-hydroxybutanoate + H+ + Nicotinamide adenine dinucleotide phosphate - reduced => (R)-2,3-Dihydroxy-3-methylpentanoate + Nicotinamide adenine dinucleotide phosphate in the cytosol. Ketol-acid reductoisomerase (2-Acetolactate) (EC 1.1.1.86), no gene assigned.
- (R)-2,3-Dihydroxy-3-methylpentanoate => (S)-3-Methyl-2-oxopentanoate + H2O in the cytosol. Dihydroxy-acid dehydratase (2,3-dihydroxy-3-methylpentanoate) (EC 4.2.1.9), no gene assigned.
- (S)-3-Methyl-2-oxopentanoate + L-Glutamate => 2-Oxoglutarate + L-Isoleucine in the cytosol. Isoleucine transaminase (EC 2.6.1.42), no gene assigned.
- 2-Oxoglutarate + L-Isoleucine => (S)-3-Methyl-2-oxopentanoate + L-Glutamate in the cytosol. Isoleucine transaminase (EC 2.6.1.42), no gene assigned.
- 4-Methyl-2-oxopentanoate + L-Glutamate => 2-Oxoglutarate + L-Leucine in the cytosol. Leucine transaminase (EC 2.6.1.42, 2.6.1.6, 2.6.1.67), no gene assigned.
- 2-Oxoglutarate + L-Leucine => 4-Methyl-2-oxopentanoate + L-Glutamate in the cytosol. Leucine transaminase (EC 2.6.1.42, 2.6.1.6, 2.6.1.67), no gene assigned.
- 3-Methyl-2-oxobutanoate + L-Glutamate => 2-Oxoglutarate + L-Valine in the cytosol. Valine transaminase (EC 2.6.1.42, 2.6.1.6), no gene assigned.
- 2-Oxoglutarate + L-Valine => 3-Methyl-2-oxobutanoate + L-Glutamate in the cytosol. Valine transaminase (EC 2.6.1.42, 2.6.1.6), no gene assigned.
- 3-Methyl-2-oxobutanoate + Acetyl-CoA + H2O => 3-Carboxy-3-hydroxy-4-methylpentanoate + Coenzyme A + H+ in the cytosol. 2-isopropylmalate synthase (EC 2.3.3.13), no gene assigned.
- 3-Carboxy-3-hydroxy-4-methylpentanoate => 2-Isopropylmaleate + H2O in the cytosol. 2-isopropylmalate hydratase (EC 4.2.1.33), no gene assigned.
- 2-Isopropylmaleate + H2O => 3-Carboxy-3-hydroxy-4-methylpentanoate in the cytosol. 2-isopropylmalate hydratase (EC 4.2.1.33), no gene assigned.
- 2-Isopropylmaleate + H2O => 3-Carboxy-2-hydroxy-4-methylpentanoate in the cytosol. 3-isopropylmalate dehydratase (EC 4.2.1.33), no gene assigned.
- 3-Carboxy-2-hydroxy-4-methylpentanoate + Nicotinamide adenine dinucleotide => 3-Carboxy-4-methyl-2-oxopentanoate + H+ + Nicotinamide adenine dinucleotide - reduced in the cytosol. 3-isopropylmalate dehydrogenase (EC 1.1.1.85), no gene assigned.
- 3-Carboxy-4-methyl-2-oxopentanoate + H+ => 4-Methyl-2-oxopentanoate + CO2 in the cytosol. 2-Oxo-4-methyl-3-carboxypentanoate decarboxylation (EC 1.1.1.85), no gene assigned.
- 3-Carboxy-2-hydroxy-4-methylpentanoate => 2-Isopropylmaleate + H2O in the cytosol. 3-isopropylmalate dehydratase (EC 4.2.1.33), no gene assigned.
- (R)-2,3-Dihydroxy-3-methylpentanoate + Nicotinamide adenine dinucleotide phosphate => (S)-2-Aceto-2-hydroxybutanoate + H+ + Nicotinamide adenine dinucleotide phosphate - reduced in the cytosol. Ketol-acid reductoisomerase (2-Acetolactate) (EC 1.1.1.86), no gene assigned.
- H+ + 2 Pyruvate => alac_S + CO2 in the cytosol. Acetolactate synthase (EC 2.2.1.6), no gene assigned.
- alac_S + H+ + Nicotinamide adenine dinucleotide phosphate - reduced => (R)-2,3-Dihydroxy-3-methylbutanoate + Nicotinamide adenine dinucleotide phosphate in the cytosol. Ketol-acid reductoisomerase (2,3-dihydroxy-3-methylbutanoate) (EC 1.1.1.383, 1.1.1.86), no gene assigned.
- (R)-2,3-Dihydroxy-3-methylbutanoate => 3-Methyl-2-oxobutanoate + H2O in the cytosol. Dihydroxy-acid dehydratase (2,3-dihydroxy-3-methylbutanoate) (EC 4.2.1.9), no gene assigned.
- (R)-2,3-Dihydroxy-3-methylbutanoate + Nicotinamide adenine dinucleotide phosphate => alac_S + H+ + Nicotinamide adenine dinucleotide phosphate - reduced in the cytosol. Ketol-acid reductoisomerase (2,3-dihydroxy-3-methylbutanoate) (EC 1.1.1.383, 1.1.1.86), no gene assigned.

Subsystem: Valine, leucine, and isoleucine metabolism